A KEGG organism pathway
Organism: Klebsiella pneumoniae 30660/NJST258_1 (Prokaryotes > Bacteria > Enterobacteria > Klebsiella)
Genes are placed on KEGG's reference pathway by orthology. The organism may not use every step.

## Reactions
  O-1-Alk-1-enyl-2-acyl-sn-glycero-3-phosphoethanolamine => 1-(1-Alkenyl)-sn-glycero-3-phosphoethanolamine. O-1-Alk-1-enyl-2-acyl-sn-glycero-3-phosphoethanolamine + H2O <=> 1-(1-Alkenyl)-sn-glycero-3-phosphoethanolamine + Carboxylate (R07379, EC 3.1.1.4). Catalysed by phospholipase A1/A2: KPNJ1_05280.
  1-Radyl-2-acyl-sn-glycero-3-phosphocholine => 1-Organyl-2-lyso-sn-glycero-3-phosphocholine. 1-Radyl-2-acyl-sn-glycero-3-phosphocholine + H2O <=> 1-Organyl-2-lyso-sn-glycero-3-phosphocholine + Carboxylate (R07387, EC 3.1.1.4). Catalysed by phospholipase A1/A2: KPNJ1_05280.

The pathway described above: Ether lipid metabolism - Klebsiella pneumoniae 30660/NJST258_1
KEGG pathway kpa00565
Class: Metabolism > Lipid metabolism
